wax esters biosynthesis II in an organism or community that the file does not name
Subsystem of R_bromii_L263 (cumbof/muODE), a genome-scale metabolic model of an organism or community that the file does not name. It holds 33 reactions and 1 gene.

reaction | equation | compartment | EC | gene rule | PMID
rxn00873_c0: Butanoate:CoA ligase (AMP-forming) | ATP + CoA + Butyrate => PPi + H+ + AMP + Butyryl-CoA | cytosol | 6.2.1.2, 6.2.1.3 | NZ_DS480320_1_31 | -
rxn00947_c0: Palmitate:CoA ligase (AMP-forming) | ATP + CoA + Palmitate => PPi + H+ + AMP + Palmitoyl-CoA | cytosol | 6.2.1.2, 6.2.1.3 | NZ_DS480320_1_31 | -
rxn05247_c0: FACOAL140(ISO) | ATP + CoA + fa1 => PPi + AMP + fa1coa | cytosol | 6.2.1.2, 6.2.1.3 | NZ_DS480320_1_31 | -
rxn05248_c0: FACOAL150(anteiso) | ATP + CoA + fa4 => PPi + AMP + fa4coa | cytosol | 6.2.1.2, 6.2.1.3 | NZ_DS480320_1_31 | -
rxn05249_c0: FACOAL150(ISO) | ATP + CoA + fa3 => PPi + AMP + fa3coa | cytosol | 6.2.1.2, 6.2.1.3 | NZ_DS480320_1_31 | -
rxn05250_c0: FACOAL160(ISO) | ATP + CoA + fa6 => PPi + AMP + fa6coa | cytosol | 6.2.1.2, 6.2.1.3 | NZ_DS480320_1_31 | -
rxn05251_c0: FACOAL170(anteiso) | ATP + CoA + fa12 => PPi + AMP + fa12coa | cytosol | 6.2.1.2, 6.2.1.3 | NZ_DS480320_1_31 | -
rxn05252_c0: FACOAL170(ISO) | ATP + CoA + fa11 => PPi + AMP + fa11coa | cytosol | 6.2.1.2, 6.2.1.3 | NZ_DS480320_1_31 | -
rxn05736_c0: acyl-coenzyme A ligase | ATP + CoA + Myristic acid => PPi + H+ + AMP + Myristoyl-CoA | cytosol | 6.2.1.2, 6.2.1.3 | NZ_DS480320_1_31 | -
rxn08448_c0: fatty-acid-CoA ligase (decanoate transport via vectoral Co-A coupling) | ATP [cytosol] + CoA [cytosol] + H+ [extracellular space] + Decanoate [extracellular space] => PPi [cytosol] + 2 H+ [cytosol] + AMP [cytosol] + Decanoyl-CoA [cytosol] | several | 6.2.1.2, 6.2.1.3 | NZ_DS480320_1_31 | -
rxn08449_c0: fatty-acid-CoA ligase (dodecanoate transport via vectoral Co-A coupling) | ATP [cytosol] + CoA [cytosol] + H+ [extracellular space] + ddca [extracellular space] => PPi [cytosol] + 2 H+ [cytosol] + AMP [cytosol] + Lauroyl-CoA [cytosol] | several | 6.2.1.2, 6.2.1.3 | NZ_DS480320_1_31 | -
rxn08450_c0: fatty-acid-CoA ligase (tetradecanoate transport via vectoral Co-A coupling) | ATP [cytosol] + CoA [cytosol] + H+ [extracellular space] + Myristic acid [extracellular space] => PPi [cytosol] + 2 H+ [cytosol] + AMP [cytosol] + Myristoyl-CoA [cytosol] | several | 6.2.1.2, 6.2.1.3 | NZ_DS480320_1_31 | -
rxn08451_c0: fatty-acid-CoA ligase (tetradecenoate transport via vectoral Co-A coupling) | ATP [cytosol] + CoA [cytosol] + H+ [extracellular space] + tetradecenoate [extracellular space] => PPi [cytosol] + H+ [cytosol] + AMP [cytosol] + Tetradecenoyl-CoA [cytosol] | several | 6.2.1.2, 6.2.1.3 | NZ_DS480320_1_31 | -
rxn08452_c0: fatty-acid-CoA ligase (hexadecanoate transport via vectoral Co-A coupling) | ATP [cytosol] + CoA [cytosol] + H+ [extracellular space] + Palmitate [extracellular space] => PPi [cytosol] + 2 H+ [cytosol] + AMP [cytosol] + Palmitoyl-CoA [cytosol] | several | 6.2.1.2, 6.2.1.3 | NZ_DS480320_1_31 | -
rxn08453_c0: fatty-acid-CoA ligase (hexadecenoate transport via vectoral Co-A coupling) | ATP [cytosol] + CoA [cytosol] + H+ [extracellular space] + hexadecenoate [extracellular space] => PPi [cytosol] + H+ [cytosol] + AMP [cytosol] + Hexadecenoyl-CoA [cytosol] | several | 6.2.1.2, 6.2.1.3 | NZ_DS480320_1_31 | -
rxn08454_c0: fatty-acid-CoA ligase (octadecanoate transport via vectoral Co-A coupling) | ATP [cytosol] + CoA [cytosol] + H+ [extracellular space] + ocdca [extracellular space] => PPi [cytosol] + 2 H+ [cytosol] + AMP [cytosol] + strcoa [cytosol] | several | 6.2.1.2, 6.2.1.3 | NZ_DS480320_1_31 | -
rxn08455_c0: fatty-acid-CoA ligase (octadecenoate transport via vectoral Co-A coupling) | ATP [cytosol] + CoA [cytosol] + H+ [extracellular space] + octadecenoate [extracellular space] => PPi [cytosol] + H+ [cytosol] + AMP [cytosol] + Octadecenoyl-CoA [cytosol] | several | 6.2.1.2, 6.2.1.3 | NZ_DS480320_1_31 | -
rxn08456_c0: fatty-acid-CoA ligase (hexanoate transport via vectoral Co-A coupling) | ATP [cytosol] + CoA [cytosol] + H+ [extracellular space] + Hexanoate [extracellular space] => PPi [cytosol] + 2 H+ [cytosol] + AMP [cytosol] + Hexanoyl-CoA [cytosol] | several | 6.2.1.2, 6.2.1.3 | NZ_DS480320_1_31 | -
rxn08457_c0: fatty-acid-CoA ligase (octanoate transport via vectoral Co-A coupling) | ATP [cytosol] + CoA [cytosol] + H+ [extracellular space] + octanoate [extracellular space] => PPi [cytosol] + 2 H+ [cytosol] + AMP [cytosol] + Octanoyl-CoA [cytosol] | several | 6.2.1.2, 6.2.1.3 | NZ_DS480320_1_31 | -
rxn09444_c0: octanoyl-CoA ligase | ATP + CoA + octanoate => PPi + H+ + AMP + Octanoyl-CoA | cytosol | 6.2.1.2, 6.2.1.3 | NZ_DS480320_1_31 | -
rxn09447_c0: fatty-acid--CoA ligase (octadecynoate) | ATP + CoA + octadecynoate => PPi + AMP + Octadecynoyl-CoA | cytosol | 6.2.1.2, 6.2.1.3 | NZ_DS480320_1_31 | -
rxn09449_c0: acyl-coenzyme A ligase | ATP + CoA + ocdca => PPi + H+ + AMP + strcoa | cytosol | 6.2.1.2, 6.2.1.3 | NZ_DS480320_1_31 | -
rxn09452_c0: acyl-coenzyme A ligase | ATP + CoA + ddca => PPi + H+ + AMP + Lauroyl-CoA | cytosol | 6.2.1.2, 6.2.1.3 | NZ_DS480320_1_31 | -
rxn09453_c0: fatty-acid--CoA ligase (decanoate), peroxisomal | ATP + CoA + Decanoate => PPi + H+ + AMP + Decanoyl-CoA | cytosol | 6.2.1.2, 6.2.1.3 | NZ_DS480320_1_31 | -
rxn10019_c0: fatty-acid--CoA ligase (Iso-C16:1) | ATP + CoA + Fatty acid (Iso-C16:1) <=> PPi + H+ + AMP + Iso-C16:1 CoA | cytosol | 6.2.1.2, 6.2.1.3 | NZ_DS480320_1_31 | -
rxn10020_c0: fatty-acid--CoA ligase (anteiso-C17:1) | ATP + CoA + Fatty acid (Anteiso-C17:1) <=> PPi + H+ + AMP + Anteiso-C17:1 CoA | cytosol | 6.2.1.2, 6.2.1.3 | NZ_DS480320_1_31 | -
rxn10021_c0: fatty-acid--CoA ligase (Iso-C17:1) | ATP + CoA + Fatty acid (Iso-C17:1) <=> PPi + H+ + AMP + Iso-C17:1 CoA | cytosol | 6.2.1.2, 6.2.1.3 | NZ_DS480320_1_31 | -
rxn10404_c0: fatty-acid--CoA ligase (Iso-C14:0) | ATP + CoA + fa1 => PPi + AMP + Iso-C14:0 CoA | cytosol | 6.2.1.2, 6.2.1.3 | NZ_DS480320_1_31 | -
rxn10405_c0: fatty-acid--CoA ligase (anteiso-C15:0) | ATP + CoA + fa4 => PPi + AMP + Anteiso-C15:0 CoA | cytosol | 6.2.1.2, 6.2.1.3 | NZ_DS480320_1_31 | -
rxn10406_c0: fatty-acid--CoA ligase (Iso-C15:0) | ATP + CoA + fa3 => PPi + AMP + Iso-C15:0 CoA | cytosol | 6.2.1.2, 6.2.1.3 | NZ_DS480320_1_31 | -
rxn10407_c0: fatty-acid--CoA ligase (Iso-C16:0) | ATP + CoA + fa6 => PPi + AMP + Iso-C16:0 CoA | cytosol | 6.2.1.2, 6.2.1.3 | NZ_DS480320_1_31 | -
rxn10409_c0: fatty-acid--CoA ligase (Iso-C17:0) | ATP + CoA + fa11 => PPi + AMP + Iso-C17:0 CoA | cytosol | 6.2.1.2, 6.2.1.3 | NZ_DS480320_1_31 | -
rxn12282_c0: acyl coa transferase (c18:1(c9)) | ATP + CoA + Oleate => PPi + H+ + AMP + cis-octadec-9-enoyl-coa | cytosol | 6.2.1.2, 6.2.1.3 | NZ_DS480320_1_31 | -